Degradation of aromatic compounds - Pseudomyrmex gracilis (graceful twig ant)
KEGG pathway pgc01220
Organism: Pseudomyrmex gracilis (graceful twig ant) (Eukaryotes > Animals > Insects > Hymenoptera)
Projected from a reference pathway through KEGG orthologs, so not all of it need apply to this organism.
Class: Pathway map

Microorganisms are known to be capable of degrading diverse chemical substances including man-made chemicals in the environment that are mostly aromatic compounds. This diagram illustrates combination patterns of reaction modules for biodegradation of aromatic compounds, consisting of three main types of ring dihydroxylation modules, followed by meta- or ortho-cleavage modules, together with an optional preprocessing module for converting methyl group to carboxyl group on the aromatic ring.

## Reactions
  6-Hydroxyhexanoic acid => Adipate semialdehyde. 6-Hydroxyhexanoic acid + NADP+ <=> Adipate semialdehyde + NADPH + H+ (R05231, EC 1.1.1.2). Catalysed by alcohol dehydrogenase (NADP+): 109853489, 109854427.
  1-Hydroxymethylnaphthalene => 1-Naphthaldehyde. 1-Hydroxymethylnaphthalene + NAD+ <=> 1-Naphthaldehyde + NADH + H+ (R06917, EC 1.1.1.1). Catalysed by S-(hydroxymethyl)glutathione dehydrogenase / alcohol dehydrogenase: Fdh (109854874).
  (2-Naphthyl)methanol => 2-Naphthaldehyde. (2-Naphthyl)methanol + NAD+ <=> 2-Naphthaldehyde + NADH + H+ (R06927, EC 1.1.1.1). Catalysed by S-(hydroxymethyl)glutathione dehydrogenase / alcohol dehydrogenase: Fdh.
